superpathway of chorismate metabolism in an organism or community that the file does not name
Subsystem of bin56.mdl (vicru93/Community-scale-metabolic-modelling-in-AD), a genome-scale metabolic model of an organism or community that the file does not name. It holds 3 reactions.
The model file names no subsystems; reactions are grouped by the subsystem or pathway that their identifiers have in BiGG, VMH, KEGG or MetaCyc, so a group may be only a fragment of its pathway.

1. 1,4-dihydroxy-2-naphthoate octaprenyltransferase, EC 2.5.1.74
   1-4-Dihydroxy-2-naphthoate + Farnesylfarnesylgeraniol → CO2 + PPi + 2-Demethylmenaquinol 8  (cytosol)

2. 5-demethylubiquinone-8 methyltransferase, EC 2.1.1.64
   2-Octaprenyl-3-methyl-5-hydroxy-6-methoxy-1,4-benzoquinol + S-Adenosyl-L-methionine → S-Adenosyl-homocysteine + H+ + Ubiquinol-8  (cytosol)

3. 2-Octaprenyl-6-methoxy-benzoquinol methylase, EC 2.1.1.201
   S-Adenosyl-L-methionine + 2-Octaprenyl-6-methoxy-1,4-benzoquinol → S-Adenosyl-homocysteine + H+ + 2-Octaprenyl3-methyl-6-methoxy- 1,4-benzoquinol  (cytosol)